SRR9205885.asm1 (Gibbons-Lab/2021_microbiome_course_data): Glycine, serine and threonine metabolism
Organism: an organism or community that the file does not name
7 reactions and 9 genes.
The model file names no subsystems; reactions are grouped by the subsystem or pathway that their identifiers have in BiGG, VMH, KEGG or MetaCyc, so a group may be only a fragment of its pathway.

reaction | equation | compartment | EC | gene rule | PMID
CHOLD3 | Choline + NADP+ → Betaine aldehyde + H+ + NADPH | cytosol | - | k141_47_420 | -
BEF | Betaine aldehyde + FAD + H2O → FADH2 + Glycine betaine + H+ | cytosol | - | - | -
Glycine-cleavage complex | Glycine + H+ + Lipoylprotein S2X → S Aminomethyldihydrolipoylprotein CH6NS2X + CO2 | cytosol | 1.4.4.2 | k141_76_273 or (k141_37_99 and k141_76_273) or (k141_5_80 and k141_64_90 and k141_76_273) | -
2-Oxobutanoate dehydrogenase, cytosolic | 2-Oxobutanoate + CoA + NAD+ → CO2 + NADH + Propanoyl-CoA | cytosol | - | (k141_64_90 and k141_9_31) or (k141_70_3 and k141_9_31) | -
SERDA | L-Serine → 2-aminoprop-2-enoate + H2O + H+ | cytosol | - | k141_39_19 | -
APDH | 2-aminoprop-2-enoate + H2O + H+ → Ammonium + Pyruvate | cytosol | - | - | -
Serine racemase | L-Serine ⇌ D-Serine | cytosol | 5.1.1.10, 5.1.1.18 | k141_51_55 | -